long chain fatty acid ester synthesis (engineered) in an organism or community that the file does not name
Subsystem of SRR22360836_bin.2 (ParkinsonLab/Chicken_microbiome), a genome-scale metabolic model of an organism or community that the file does not name. It holds 33 reactions.

1. Butanoate:CoA ligase (AMP-forming), EC 6.2.1.3
   ATP + CoA + Butyrate => PPi + H+ + AMP + Butyryl-CoA  (cytosol)

2. Palmitate:CoA ligase (AMP-forming), EC 6.2.1.3
   ATP + CoA + Palmitate => PPi + H+ + AMP + Palmitoyl-CoA  (cytosol)

3. FACOAL140(ISO), EC 6.2.1.3
   ATP + CoA + fa1 => PPi + AMP + fa1coa  (cytosol)

4. FACOAL150(anteiso), EC 6.2.1.3
   ATP + CoA + fa4 => PPi + AMP + fa4coa  (cytosol)

5. FACOAL150(ISO), EC 6.2.1.3
   ATP + CoA + fa3 => PPi + AMP + fa3coa  (cytosol)

6. FACOAL160(ISO), EC 6.2.1.3
   ATP + CoA + fa6 => PPi + AMP + fa6coa  (cytosol)

7. FACOAL170(anteiso), EC 6.2.1.3
   ATP + CoA + fa12 => PPi + AMP + fa12coa  (cytosol)

8. FACOAL170(ISO), EC 6.2.1.3
   ATP + CoA + fa11 => PPi + AMP + fa11coa  (cytosol)

9. acyl-coenzyme A ligase, EC 6.2.1.3
   ATP + CoA + Myristic acid => PPi + H+ + AMP + Myristoyl-CoA  (cytosol)

10. fatty-acid-CoA ligase (decanoate transport via vectoral Co-A coupling), EC 6.2.1.3
   ATP [cytosol] + CoA [cytosol] + H+ [extracellular space] + Decanoate [extracellular space] => PPi [cytosol] + 2 H+ [cytosol] + AMP [cytosol] + Decanoyl-CoA [cytosol]

11. fatty-acid-CoA ligase (dodecanoate transport via vectoral Co-A coupling), EC 6.2.1.3
   ATP [cytosol] + CoA [cytosol] + H+ [extracellular space] + ddca [extracellular space] => PPi [cytosol] + 2 H+ [cytosol] + AMP [cytosol] + Lauroyl-CoA [cytosol]

12. fatty-acid-CoA ligase (tetradecanoate transport via vectoral Co-A coupling), EC 6.2.1.3
   ATP [cytosol] + CoA [cytosol] + H+ [extracellular space] + Myristic acid [extracellular space] => PPi [cytosol] + 2 H+ [cytosol] + AMP [cytosol] + Myristoyl-CoA [cytosol]

13. fatty-acid-CoA ligase (tetradecenoate transport via vectoral Co-A coupling), EC 6.2.1.3
   ATP [cytosol] + CoA [cytosol] + H+ [extracellular space] + tetradecenoate [extracellular space] => PPi [cytosol] + H+ [cytosol] + AMP [cytosol] + Tetradecenoyl-CoA [cytosol]

14. fatty-acid-CoA ligase (hexadecanoate transport via vectoral Co-A coupling), EC 6.2.1.3
   ATP [cytosol] + CoA [cytosol] + H+ [extracellular space] + Palmitate [extracellular space] => PPi [cytosol] + 2 H+ [cytosol] + AMP [cytosol] + Palmitoyl-CoA [cytosol]

15. fatty-acid-CoA ligase (hexadecenoate transport via vectoral Co-A coupling), EC 6.2.1.3
   ATP [cytosol] + CoA [cytosol] + H+ [extracellular space] + hexadecenoate [extracellular space] => PPi [cytosol] + H+ [cytosol] + AMP [cytosol] + Hexadecenoyl-CoA [cytosol]

16. fatty-acid-CoA ligase (octadecanoate transport via vectoral Co-A coupling), EC 6.2.1.3
   ATP [cytosol] + CoA [cytosol] + H+ [extracellular space] + ocdca [extracellular space] => PPi [cytosol] + 2 H+ [cytosol] + AMP [cytosol] + strcoa [cytosol]

17. fatty-acid-CoA ligase (octadecenoate transport via vectoral Co-A coupling), EC 6.2.1.3
   ATP [cytosol] + CoA [cytosol] + H+ [extracellular space] + octadecenoate [extracellular space] => PPi [cytosol] + H+ [cytosol] + AMP [cytosol] + Octadecenoyl-CoA [cytosol]

18. fatty-acid-CoA ligase (hexanoate transport via vectoral Co-A coupling), EC 6.2.1.3
   ATP [cytosol] + CoA [cytosol] + H+ [extracellular space] + Hexanoate [extracellular space] => PPi [cytosol] + 2 H+ [cytosol] + AMP [cytosol] + Hexanoyl-CoA [cytosol]

19. fatty-acid-CoA ligase (octanoate transport via vectoral Co-A coupling), EC 6.2.1.3
   ATP [cytosol] + CoA [cytosol] + H+ [extracellular space] + octanoate [extracellular space] => PPi [cytosol] + 2 H+ [cytosol] + AMP [cytosol] + Octanoyl-CoA [cytosol]

20. octanoyl-CoA ligase, EC 6.2.1.3
   ATP + CoA + octanoate => PPi + H+ + AMP + Octanoyl-CoA  (cytosol)

21. fatty-acid--CoA ligase (octadecynoate), EC 6.2.1.3
   ATP + CoA + octadecynoate => PPi + AMP + Octadecynoyl-CoA  (cytosol)

22. acyl-coenzyme A ligase, EC 6.2.1.3
   ATP + CoA + ocdca => PPi + H+ + AMP + strcoa  (cytosol)

23. acyl-coenzyme A ligase, EC 6.2.1.3
   ATP + CoA + ddca => PPi + H+ + AMP + Lauroyl-CoA  (cytosol)

24. fatty-acid--CoA ligase (decanoate), peroxisomal, EC 6.2.1.3
   ATP + CoA + Decanoate => PPi + H+ + AMP + Decanoyl-CoA  (cytosol)

25. fatty-acid--CoA ligase (Iso-C16:1), EC 6.2.1.3
   ATP + CoA + Fatty acid (Iso-C16:1) <=> PPi + H+ + AMP + Iso-C16:1 CoA  (cytosol)

26. fatty-acid--CoA ligase (anteiso-C17:1), EC 6.2.1.3
   ATP + CoA + Fatty acid (Anteiso-C17:1) <=> PPi + H+ + AMP + Anteiso-C17:1 CoA  (cytosol)

27. fatty-acid--CoA ligase (Iso-C17:1), EC 6.2.1.3
   ATP + CoA + Fatty acid (Iso-C17:1) <=> PPi + H+ + AMP + Iso-C17:1 CoA  (cytosol)

28. fatty-acid--CoA ligase (Iso-C14:0), EC 6.2.1.3
   ATP + CoA + fa1 => PPi + AMP + Iso-C14:0 CoA  (cytosol)

29. fatty-acid--CoA ligase (anteiso-C15:0), EC 6.2.1.3
   ATP + CoA + fa4 => PPi + AMP + Anteiso-C15:0 CoA  (cytosol)

30. fatty-acid--CoA ligase (Iso-C15:0), EC 6.2.1.3
   ATP + CoA + fa3 => PPi + AMP + Iso-C15:0 CoA  (cytosol)

31. fatty-acid--CoA ligase (Iso-C16:0), EC 6.2.1.3
   ATP + CoA + fa6 => PPi + AMP + Iso-C16:0 CoA  (cytosol)

32. fatty-acid--CoA ligase (Iso-C17:0), EC 6.2.1.3
   ATP + CoA + fa11 => PPi + AMP + Iso-C17:0 CoA  (cytosol)

33. acyl coa transferase (c18:1(c9)), EC 6.2.1.3
   ATP + CoA + Oleate => PPi + H+ + AMP + cis-octadec-9-enoyl-coa  (cytosol)